2014_05_05_model (marichards/methanococcus): Ubiquinone and other terpenoid-quinone biosynthesis
Organism: Methanococcus maripaludis S2
15 reactions and 8 genes.
The model file names no subsystems; reactions are grouped by the subsystem or pathway that their identifiers have in BiGG, VMH, KEGG or MetaCyc, so a group may be only a fragment of its pathway.

1. L-Tyrosine:2-oxoglutarate aminotransferase, EC 2.6.1.1, 2.6.1.5, 2.6.1.57
   2-Oxoglutarate + L-Tyrosine <-> L-Glutamate + p-hydroxyphenylpyruvate  (cytosol)
   Genes: fig|267377.1.peg.1072 or (fig|267377.1.peg.1216 and fig|267377.1.peg.1527)

2. chorismate pyruvate-lyase (4-hydroxybenzoate-forming), EC 4.1.3.40
   Chorismate -> Pyruvate + 4-Hydroxybenzoate  (cytosol)
   Genes: fig|267377.1.peg.543

3. Hydroxybenzoate octaprenyltransferase, EC 2.5.1.-, 2.5.1.39
   4-Hydroxybenzoate + Farnesylfarnesylgeraniol -> PPi + 3-Octaprenyl-4-hydroxybenzoate  (cytosol)
   Genes: unknown gene

4. Octaprenyl-hydroxybenzoate decarboxylase, EC 4.1.1.-
   H + 3-Octaprenyl-4-hydroxybenzoate -> CO2 + 2-Octaprenylphenol  (cytosol)
   Genes: fig|267377.1.peg.1288 and fig|267377.1.peg.1552

5. O-succinylbenzoate-CoA synthase, EC 4.2.1.113
   H2O + Succinylbenzoate <-> SHCHC  (cytosol)
   Genes: unknown gene

6. rxn03397_c0, EC 2.1.1.201
   S-Adenosyl-L-methionine + 2-Octaprenyl-6-methoxy-1_4-benzoquinone -> H + S-Adenosyl-homocysteine + 2-Octaprenyl-3-methyl-6-methoxy-1_4-benzoquinone  (cytosol)
   Genes: fig|267377.1.peg.497

7. 2-Octaprenyl-3-methyl-6-methoxy-1,4-benzoquinone ,NADPH2:oxygen, EC 1.14.13.-
   NADPH + O2 + 2-Octaprenyl-3-methyl-6-methoxy-1_4-benzoquinone -> H2O + NADP + 2-Octaprenyl-3-methyl-5-hydroxy-6-methoxy-1_4-benzoquinone  (cytosol)
   Genes: fig|267377.1.peg.388

8. 3-demethylubiquinone-9 3-o-methyltransferase, EC 2.1.1.64
   S-Adenosyl-L-methionine + 2-Octaprenyl-3-methyl-5-hydroxy-6-methoxy-1_4-benzoquinone -> S-Adenosyl-homocysteine + Ubiquinone-8  (cytosol)
   Genes: unknown gene

9. 2-octaprenyl-6-hydroxyphenol methylase, EC 2.1.1.222
   S-Adenosyl-L-methionine + 2-Octaprenyl-6-hydroxyphenol -> H + S-Adenosyl-homocysteine + 2-Octaprenyl-6-methoxyphenol  (cytosol)
   Genes: unknown gene

10. O-Succinylbenzoate:CoA ligase (AMP-forming), EC 6.2.1.26
   H + CoA + ATP + Succinylbenzoate <-> PPi + AMP + Succinylbenzoyl-CoA  (cytosol)
   Genes: unknown gene

11. rxn05024, EC 4.1.3.36
   H + Succinylbenzoyl-CoA -> H2O + 1_4-Dihydroxy-2-naphthoyl-CoA  (cytosol)
   Genes: unknown gene

12. rxn05023, EC 3.1.2.28
   H2O + 1_4-Dihydroxy-2-naphthoyl-CoA -> H + CoA + 1-4-Dihydroxy-2-naphthoate  (cytosol)
   Genes: unknown gene

13. Chorismate hydroxymutase, EC 5.4.4.2, 5.4.99.6
   Chorismate <-> Isochorismate  (cytosol)
   Genes: unknown gene

14. 2-succinyl-5-enolpyruvyl-6-hydroxy-3-cyclohexene-1-carboxylate, EC 2.2.1.9
   H + 2-Oxoglutarate + Isochorismate -> CO2 + 2-Succinyl-5-enolpyruvyl-6-hydroxy-3-cyclohexene-1-carboxylate  (cytosol)
   Genes: unknown gene

15. 2-succinyl-6-hydroxy-2,4-cyclohexadiene-1-carboxylate synthase, EC 4.2.99.20
   2-Succinyl-5-enolpyruvyl-6-hydroxy-3-cyclohexene-1-carboxylate -> Pyruvate + SHCHC  (cytosol)
   Genes: unknown gene